Nucleotide salvage pathway in Streptococcus sanguinis SK1058
Subsystem of AGORA2 Streptococcus sanguinis SK1058, a genome-scale metabolic model of Streptococcus sanguinis SK1058, version 2.01. It holds 4 reactions and 7 genes.

reaction | equation | compartment | EC | gene rule | PMID
Adenine Phosphoribosyltransferase | Adenine + 5-Phospho-alpha-D-ribose 1-diphosphate => AMP + Diphosphate | cytosol | 2.4.2.7, 2.4.2.8 | HMPREF9395_RS06520 or DQM63_RS06835 [WP_002897341.1] | -
Guanine Phosphoribosyltransferase | Guanine + 5-Phospho-alpha-D-ribose 1-diphosphate => GMP + Diphosphate | cytosol | 2.4.2.22, 2.4.2.7, 2.4.2.8 | HMPREF9395_RS08490 | -
Hypoxanthine Phosphoribosyltransferase (Hypoxanthine) | Hypoxanthine + 5-Phospho-alpha-D-ribose 1-diphosphate => IMP + Diphosphate | cytosol | 2.4.2.8 | HMPREF9395_RS08490 | -
uracil phosphoribosyltransferase | 5-Phospho-alpha-D-ribose 1-diphosphate + uracil => Diphosphate + UMP | cytosol | 2.4.2.9 | (upp [WP_002903228.1] or HMPREF9395_RS08025 or HMPREF9395_RS06215 or WP_004189985.1) and HMPREF9395_RS06215 | -